AGORA2 Lachnoclostridium nov ERR2221159: NAD metabolism
Organism: Lachnoclostridium nov ERR2221159
17 reactions and 14 genes.
Reactions are grouped by the subsystem they have in other AGORA2 strains.

1. L-aspartate oxidase (ASPO1), EC 1.4.3.16
   L-aspartate + Water + O2 -> Hydrogen peroxide + Ammonium + Oxaloacetate  (cytoplasm)
   Genes: ERR2221159.contigs.RAST.CDS.3160

2. L-aspartate oxidase (ASPO5), EC 1.4.3.16
   L-aspartate + Fumarate -> proton + Iminoaspartate + Succinate  (cytoplasm)

3. quinolinate synthase (QULNS), EC 4.1.99.-
   Dihydroxyacetone phosphate + Iminoaspartate -> 2 Water + hydrogenphosphate + quinolinate(2-)  (cytoplasm)
   Genes: ERR2221159.contigs.RAST.CDS.3161

4. Nicotinate-Nucleotide Diphosphorylase (Carboxylating) (NNDPR), EC 2.4.2.19
   2 proton + 5-Phospho-alpha-D-ribose 1-diphosphate + quinolinate(2-) -> Carbon dioxide + Nicotinate D-ribonucleotide + Diphosphate  (cytoplasm)
   Genes: ERR2221159.contigs.RAST.CDS.3159

5. Nicotinate-Nucleotide Adenylyltransferase (NNATr), EC 2.7.7.1, 2.7.7.18
   ATP + proton + Nicotinate D-ribonucleotide -> Deamino-NAD+ + Diphosphate  (cytoplasm)
   Genes: ERR2221159.contigs.RAST.CDS.1722

6. NAD synthase (nh3) (NADS1), EC 6.3.1.5, 6.3.5.1
   ATP + Deamino-NAD+ + Ammonium -> AMP + proton + Nicotinamide adenine dinucleotide + Diphosphate  (cytoplasm)
   Genes: ERR2221159.contigs.RAST.CDS.2712

7. NAD Synthase (Glutamine-Hydrolysing) (NADS2), EC 6.3.5.1
   ATP + Deamino-NAD+ + L-glutamine + Water -> AMP + L-glutamate + proton + Nicotinamide adenine dinucleotide + Diphosphate  (cytoplasm)
   Genes: ERR2221159.contigs.RAST.CDS.2712

8. Nicotinate-nucleotide dimethylbenzimidazole phosphoribosyltransferase (NNDMBRT), EC 2.4.2.21
   5,6-Dimethylbenzimidazole + Nicotinate D-ribonucleotide -> N1-(5-Phospho-alpha-D-ribosyl)-5,6-dimethylbenzimidazole + proton + Nicotinate  (cytoplasm)
   Genes: ERR2221159.contigs.RAST.CDS.2485

9. NAPRTase (NAPRT), EC 2.4.2.11
   proton + Nicotinate + 5-Phospho-alpha-D-ribose 1-diphosphate -> Nicotinate D-ribonucleotide + Diphosphate  (cytoplasm)
   Genes: ERR2221159.contigs.RAST.CDS.1667

10. Nicotinate D-Ribonucleotide Phosphohydrolase (NT5C), EC 3.1.3.-, 3.1.3.5
   Water + Nicotinate D-ribonucleotide -> Nicotinate D-ribonucleoside + hydrogenphosphate  (cytoplasm)
   Genes: ERR2221159.contigs.RAST.CDS.1739

11. nucleotide phosphatase (NP1_r), EC 2.4.2.1
   proton + Nicotinate + alpha-D-Ribose 1-phosphate <-> Nicotinate D-ribonucleoside + hydrogenphosphate  (cytoplasm)
   Genes: ERR2221159.contigs.RAST.CDS.3470 or ERR2221159.contigs.RAST.CDS.1622

12. L-aspartate oxidase (ASPO6), EC 1.4.3.16
   L-aspartate + O2 -> Hydrogen peroxide + proton + Iminoaspartate  (cytoplasm)
   Genes: ERR2221159.contigs.RAST.CDS.3160

13. NAD Kinase (NADK), EC 2.7.1.23
   ATP + Nicotinamide adenine dinucleotide -> ADP + proton + Nicotinamide adenine dinucleotide phosphate  (cytoplasm)
   Genes: ERR2221159.contigs.RAST.CDS.610

14. NAD kinase (dTTP) (NADK2), EC 2.7.1.23
   dTTP + Nicotinamide adenine dinucleotide -> dTDP + proton + Nicotinamide adenine dinucleotide phosphate  (cytoplasm)
   Genes: ERR2221159.contigs.RAST.CDS.610

15. nicotinamide-nucleotide adenylyltransferase (NMNAT), EC 2.7.7.1, 2.7.7.18
   ATP + proton + NMN -> Nicotinamide adenine dinucleotide + Diphosphate  (cytoplasm)
   Genes: ERR2221159.contigs.RAST.CDS.450

16. Purine-Nucleoside Phosphorylase (PNP), EC 2.4.2.-, 2.4.2.1
   hydrogenphosphate + N-Ribosylnicotinamide <-> proton + Nicotinamide + alpha-D-Ribose 1-phosphate  (cytoplasm)
   Genes: ERR2221159.contigs.RAST.CDS.1622 or ERR2221159.contigs.RAST.CDS.3470 or ERR2221159.contigs.RAST.CDS.1995

17. nicotinamidase (NNAM), EC 3.5.1.19
   Water + Nicotinamide -> Nicotinate + Ammonium  (cytoplasm)
   Genes: ERR2221159.contigs.RAST.CDS.2165

Genes: ERR2221159.contigs.RAST.CDS.3160, ERR2221159.contigs.RAST.CDS.610, ERR2221159.contigs.RAST.CDS.2712, ERR2221159.contigs.RAST.CDS.1667, ERR2221159.contigs.RAST.CDS.450, ERR2221159.contigs.RAST.CDS.2165, ERR2221159.contigs.RAST.CDS.1722, ERR2221159.contigs.RAST.CDS.2485, ERR2221159.contigs.RAST.CDS.3159, ERR2221159.contigs.RAST.CDS.3470, ERR2221159.contigs.RAST.CDS.1622, ERR2221159.contigs.RAST.CDS.1739, ERR2221159.contigs.RAST.CDS.1995, ERR2221159.contigs.RAST.CDS.3161